Pentose phosphate pathway in Lachnospiraceae bacterium sp. 8_1_57FAA
Subsystem of AGORA 1.03 Lachnospiraceae bacterium sp. 8_1_57FAA, a genome-scale metabolic model of Lachnospiraceae bacterium sp. 8_1_57FAA. It holds 12 reactions and 16 genes.

1. 2-dehydro-3-deoxy-D-gluconate-6-phosphate
   2-Dehydro-3-deoxy-D-gluconate 6-phosphate ⇌ Glyceraldehyde 3-phosphate + pyruvate  (cytosol)
   Genes: 665951.3.peg.541

2. 2-Deoxy-D-ribose-5-phosphate acetaldehyde-lyase
   2-deoxy-D-ribose 5-phosphate(2-) ⇌ acetaldehyde + Glyceraldehyde 3-phosphate  (cytosol)
   Genes: 665951.3.peg.2584

3. Transketolase, EC 2.2.1.1
   alpha-D-Ribose 5-phosphate + D-xylulose 5-phosphate(2-) ⇌ Glyceraldehyde 3-phosphate + Sedoheptulose 7-phosphate  (cytosol)
   Genes: 665951.3.peg.1134 and 665951.3.peg.1135

4. Transketolase, EC 2.2.1.1
   D-Erythrose 4-phosphate + D-xylulose 5-phosphate(2-) ⇌ D-Fructose 6-phosphate + Glyceraldehyde 3-phosphate  (cytosol)
   Genes: 665951.3.peg.1134 and 665951.3.peg.1135

5. ATPSedoheptulose 7-phosphate 1-phosphotransferase, EC 2.7.1, 2.7.1.11
   ATP + Sedoheptulose 7-phosphate → ADP + H+ + Sedoheptulose 1,7-bisphosphate  (cytosol)
   Genes: (665951.3.peg.1130 and 665951.3.peg.2060 and 665951.3.peg.905) or 665951.3.peg.1773

6. Sedoheptulose 1,7-bisphosphate D-glyceraldehyde-3-phosphate-lyase, EC 4.1.2, 4.1.2.13
   Sedoheptulose 1,7-bisphosphate ⇌ Dihydroxyacetone phosphate + D-Erythrose 4-phosphate  (cytosol)
   Genes: 665951.3.peg.998

7. Phosphopentomutase, EC 5.4.2, 5.4.2.2, 5.4.2.7
   alpha-D-Ribose 1-phosphate ⇌ alpha-D-Ribose 5-phosphate  (cytosol)
   Genes: 665951.3.peg.2581

8. Phosphoribosylpyrophosphate Synthetase, EC 2.7.6.1
   ATP + alpha-D-Ribose 5-phosphate ⇌ AMP + H+ + 5-Phospho-alpha-D-ribose 1-diphosphate  (cytosol)
   Genes: 665951.3.peg.2102 or 665951.3.peg.296

9. Ribose-5-Phosphate Isomerase, EC 5.3.1.6
   alpha-D-Ribose 5-phosphate ⇌ D-ribulose 5-phosphate(2-)  (cytosol)
   Genes: 665951.3.peg.2138

10. Ribulose 5-Phosphate 3-Epimerase, EC 5.1.3.1
   D-ribulose 5-phosphate(2-) ⇌ D-xylulose 5-phosphate(2-)  (cytosol)
   Genes: 665951.3.peg.1456 or 665951.3.peg.2160

11. Xylulokinase, EC 2.7.1.17
   ATP + D-xylulose → ADP + H+ + D-xylulose 5-phosphate(2-)  (cytosol)
   Genes: 665951.3.peg.1054

12. 2-Deoxy-D-Ribose 1-Phosphate 1, 5-Phosphomutase Ec:5.4.2.7
   2-Deoxy-D-ribose 1-phosphate ⇌ 2-deoxy-D-ribose 5-phosphate(2-)  (cytosol)
   Genes: 665951.3.peg.2581